gapfilled_cpd15352_c0 (C-CoMP-STC/GEM-mit1002): Propanoate metabolism
Organism: an organism or community that the file does not name
11 reactions and 14 genes.
The model file names no subsystems; reactions are grouped by the subsystem or pathway that their identifiers have in BiGG, VMH, KEGG or MetaCyc, so a group may be only a fragment of its pathway.

1. (2S,3R)-3-hydroxybutane-1,2,3-tricarboxylate pyruvate-lyase (succinate-forming) (rxn00289_c0), EC 4.1.3.30
   Methylisocitrate <=> Pyruvate + Succinate  (cytosol)
   Genes: 3023

2. (S)-2-Methyl-3-oxopropanoyl-CoA:pyruvate carboxyltransferase (rxn00678_c0), EC 2.1.3.1
   Pyruvate + D-methylmalonyl-CoA <=> Oxaloacetate + Propionyl-CoA  (cytosol)

3. propanoyl-CoA:oxaloacetate C-propanoyltransferase (thioester-hydrolysing, 1-carboxyethyl-forming) (rxn00679_c0), EC 2.3.3.5, 4.1.3.31
   H2O + Oxaloacetate + Propionyl-CoA => CoA + H+ + 2-Methylcitrate  (cytosol)
   Genes: 3024

4. propanoyl-CoA:phosphate propanoyltransferase (rxn00670_c0), EC 2.3.1.-, 2.3.1.222, 2.3.1.8
   Phosphate + Propionyl-CoA <=> CoA + Propionyl phosphate  (cytosol)
   Genes: 1421

5. ATP:propanoate phosphotransferase (rxn00985_c0), EC 2.7.2.1, 2.7.2.15
   ATP + Propionate <=> ADP + Propionyl phosphate  (cytosol)

6. glycerone-phosphate phosphate-lyase (methylglyoxal-forming) (rxn00748_c0), EC 4.2.3.3
   Glycerone-phosphate => Phosphate + 2-Oxopropanal  (cytosol)
   Genes: 458 or 1799

7. aldose reductase (methylglyoxal) (rxn01832_c0), EC 1.1.1.-
   NADPH + H+ + 2-Oxopropanal <=> NADP + Acetol  (cytosol)
   Genes: 2377

8. Propionyladenylate:CoA propionyltransferase (rxn00675_c0), EC 6.2.1.1, 6.2.1.17
   CoA + Propionyladenylate => AMP + H+ + Propionyl-CoA  (cytosol)
   Genes: 3404

9. Propanoate:CoA ligase (ADP-forming) (rxn00669_c0), EC 6.2.1.13
   ATP + CoA + Propionate => ADP + Phosphate + Propionyl-CoA  (cytosol)
   Genes: 1410

10. (2S,3R)-3-Hydroxybutane-1,2,3-tricarboxylate hydro-lyase (rxn03061_c0), EC 4.2.1.99
   Methylisocitrate <=> H2O + cis-2-Methylaconitate  (cytosol)
   Genes: 362

11. Propane-1,3-diol:NAD+ 1-oxidoreductase (rxn01710_c0), EC 1.1.1.1, 1.1.1.202
   NADH + H+ + Propanal <=> NAD + Optal  (cytosol)
   Genes: 616 or 1394 or 3149 or 358 or 1446

Genes: 3024, 3023, 458, 1799, 1421, 3404, 1410, 362, 2377, 616, 1394, 3149, 358, 1446